A KEGG organism pathway
Organism: Synechococcus sp. KORDI-52 (Prokaryotes > Bacteria > Cyanobacteriota > Synechococcus)
Genes are placed on KEGG's reference pathway by orthology. The organism may not use every step.

[Genes]
* KR52_01175: alpha mannosidase [K01191; EC 3.2.1.24]
* KR52_12350: hypothetical protein [K17108; EC 3.2.1.45]

Name of this pathway: Other glycan degradation - Synechococcus sp. KORDI-52
KEGG pathway synd00511
Class: Metabolism > Glycan biosynthesis and metabolism
